Pathway: Fructose and mannose metabolism - Streptococcus anginosus C238
KEGG pathway sanc00051
Organism: Streptococcus anginosus C238 (Prokaryotes > Bacteria > Bacilli > Streptococcus)
Projected from a reference pathway through KEGG orthologs, so not all of it need apply to this organism.
Class: Metabolism > Carbohydrate metabolism

## Reactions
D-Fructose 6-phosphate <=> D-Mannose 6-phosphate. D-Mannose 6-phosphate <=> D-Fructose 6-phosphate (R00772, EC 5.3.1.8). Catalysed by mannose-6-phosphate isomerase: manA (SANR_1663).
D-Fructose => D-Fructose 6-phosphate. ATP + D-Fructose <=> ADP + D-Fructose 6-phosphate (R00760, EC 2.7.1.4). Catalysed by fructokinase: scrK (SANR_1673).
D-Fructose 6-phosphate => D-Fructose 1,6-bisphosphate. ATP + D-Fructose 6-phosphate <=> ADP + D-Fructose 1,6-bisphosphate (R00756, EC 2.7.1.11). Catalysed by 6-phosphofructokinase 1: pfkA (SANR_0830).
D-Fructose 1,6-bisphosphate => D-Fructose 6-phosphate. D-Fructose 1,6-bisphosphate + H2O <=> D-Fructose 6-phosphate + Orthophosphate (R00762, EC 3.1.3.11). Catalysed by fructose-1,6-bisphosphatase III: SANR_0754.
D-Fructose 1,6-bisphosphate <=> D-Glyceraldehyde 3-phosphate. D-Fructose 1,6-bisphosphate <=> Glycerone phosphate + D-Glyceraldehyde 3-phosphate (R01068, EC 4.1.2.13). Catalysed by fructose-bisphosphate aldolase, class II: fba (SANR_0352).
D-Glyceraldehyde 3-phosphate <=> Glycerone phosphate (R01015, EC 5.3.1.1). Catalysed by triosephosphate isomerase (TIM): tpiA (SANR_1395), SANR_2115.
D-Fructose 1-phosphate <=> Glycerone phosphate + D-Glyceraldehyde (R02568, EC 4.1.2.13). Catalysed by fructose-bisphosphate aldolase, class II: fba.
D-Fructose 1-phosphate => D-Fructose 1,6-bisphosphate. ATP + D-Fructose 1-phosphate <=> ADP + D-Fructose 1,6-bisphosphate (R13203, EC 2.7.1.56). Catalysed by 1-phosphofructokinase: fruB (SANR_0795).
D-Fructose => D-Fructose 1-phosphate. Protein N(pi)-phospho-L-histidine + D-Fructose <=> Protein histidine + D-Fructose 1-phosphate (R03232, EC 2.7.1.202). Catalysed by fructose PTS system EIIBC or EIIC component: fruA (SANR_0796).
D-Mannose => D-Mannose 6-phosphate. Protein N(pi)-phospho-L-histidine + D-Mannose <=> Protein histidine + D-Mannose 6-phosphate (R02630, EC 2.7.1.191). Catalysed by mannose PTS system EIIA component: SANR_0072; mannose PTS system EIIAB component: manL (SANR_0315); mannose PTS system EIIC component: SANR_0070, SANR_0265, manM (SANR_0314); mannose PTS system EIID component: SANR_0071, manN (SANR_0313).
L-Rhamnulose 1-phosphate => (S)-Lactaldehyde + Glycerone phosphate. L-Rhamnulose 1-phosphate <=> Glycerone phosphate + (S)-Lactaldehyde (R02263, EC 4.1.2.19). Catalysed by rhamnulose-1-phosphate aldolase: rhaD (SANR_0207).
